One subsystem of AGORA 1.03 Clostridium glycolicum ATCC 14880 = DSM 1288, a genome-scale metabolic model of Clostridium glycolicum ATCC 14880 = DSM 1288: 11 reactions and 12 genes.

1. acyl-carrier protein synthase, EC 2.7.8.7
   apoprotein + CoA -> acyl carrier protein + H+ + adenosine 3,5-bismonophosphate(4-)  (cytosol)
   Genes: (g.207085.CDS.3766 or g.207085.CDS.2883) or g.207085.CDS.1952

2. 2 dehydropantoate formaldehyde lyase 3 methyl 2 oxobutanoate forming
   2-Dehydropantoate <-> 3-methyl-2-oxobutanoate + formaldehyde  (cytosol)
   Genes: g.207085.CDS.3059 or g.207085.CDS.2763

3. 3-methyl-2-oxobutanoate hydroxymethyltransferase, EC 2.1.2.11
   3-methyl-2-oxobutanoate + H2O + 5,10-Methylenetetrahydrofolate -> 2-Dehydropantoate + 5,6,7,8-Tetrahydrofolate  (cytosol)
   Genes: 1121315.3.peg.2547

4. 2 dehydropantoate 2 reductase
   2-Dehydropantoate + H+ + NADPH <-> NADP+ + (R)-Pantoate  (cytosol)

5. pantothenate synthase, EC 6.3.2.1
   beta-alanine + ATP + (R)-Pantoate -> AMP + H+ + (R)-Pantothenate + Diphosphate  (cytosol)
   Genes: 1121315.3.peg.2548

6. Pantothenate Kinase, EC 2.7.1.33
   ATP + (R)-Pantothenate -> D-4-Phosphopantothenate + ADP + H+  (cytosol)
   Genes: 1121315.3.peg.480

7. Phosphopantothenate-Cysteine Ligase, EC 6.3.2, 6.3.2.5
   D-4-Phosphopantothenate + ATP + L-cysteine -> N-((R)-4-Phosphopantothenoyl)-L-cysteine + AMP + H+ + Diphosphate  (cytosol)
   Genes: 1121315.3.peg.3146

8. Phosphopantothenoylcysteine Decarboxylase, EC 4.1.1.36
   N-((R)-4-Phosphopantothenoyl)-L-cysteine + H+ -> CO2 + Pantetheine 4-phosphate  (cytosol)
   Genes: 1121315.3.peg.3146

9. Phosphopantetheine Adenylyltransferase (Ec 2.7.7.3)
   ATP + H+ + Pantetheine 4-phosphate -> Dephospho-CoA + Diphosphate  (cytosol)
   Genes: 1121315.3.peg.3128

10. Dephospho Coenzyme A Kinase, EC 2.7.1.24
   ATP + Dephospho-CoA -> ADP + CoA + H+  (cytosol)
   Genes: 1121315.3.peg.1961

11. (R)-4-Phosphopantothenate:L-Cysteine Ligase Ec:6.3.2.5
   D-4-Phosphopantothenate + CTP + L-cysteine -> N-((R)-4-Phosphopantothenoyl)-L-cysteine + CMP + H+ + Diphosphate  (cytosol)
   Genes: g.207085.CDS.2268

Genes: g.207085.CDS.3059, g.207085.CDS.2763, g.207085.CDS.3766, g.207085.CDS.2883, g.207085.CDS.1952, 1121315.3.peg.1961, 1121315.3.peg.2547, 1121315.3.peg.2548, 1121315.3.peg.480, 1121315.3.peg.3146, 1121315.3.peg.3128, g.207085.CDS.2268

Subsystem: CoA synthesis